# Peroxisome - Metallosphaera sedula MJ1HA
KEGG pathway memj04146
Organism: Metallosphaera sedula MJ1HA (Prokaryotes > Archaea > Thermoproteota > Metallosphaera)
Derived from the reference map by orthology, which does not show that the pathway is active here.
Class: Cellular Processes > Transport and catabolism

Genes
- MJ1HA_1109: long-chain-fatty-acid---CoA ligase [K01897; EC 6.2.1.3]
- MJ1HA_1840: 4-hydroxybutyrate--CoA ligase 1 [K01897; EC 6.2.1.3]
- MJ1HA_1826: mevalonate kinase [K00869; EC 2.7.1.36]
- MJ1HA_0813: isocitrate dehydrogenase [NADP] [K00031; EC 1.1.1.42]
- MJ1HA_2155: superoxide dismutase [Fe] [K04564; EC 1.15.1.1]
